A KEGG organism pathway
Organism: Endozoicomonas sp. GU-1 (Prokaryotes > Bacteria > other Gammaproteobacteria > Endozoicomonas)
Genes are placed on KEGG's reference pathway by orthology. The organism may not use every step.
Only part of this genome's gene assignments is listed here.

Reaction sequence 1:
1. L-Glutamate => L-Glutamyl 5-phosphate. ATP + L-Glutamate <=> ADP + L-Glutamyl 5-phosphate (R00239, EC 2.7.2.11). Catalysed by glutamate 5-kinase: proB (O2T12_05860).
2. L-Glutamyl 5-phosphate => L-Glutamate 5-semialdehyde. L-Glutamate 5-semialdehyde + Orthophosphate + NADP+ <=> L-Glutamyl 5-phosphate + NADPH + H+ (R03313, EC 1.2.1.41). Catalysed by glutamate-5-semialdehyde dehydrogenase: O2T12_06400.
3. L-Glutamate 5-semialdehyde <=> (S)-1-Pyrroline-5-carboxylate. L-Glutamate 5-semialdehyde <=> (S)-1-Pyrroline-5-carboxylate + H2O (R03314). Non-enzymatic.
4. (S)-1-Pyrroline-5-carboxylate <=> L-Proline. L-Proline + NADP+ <=> (S)-1-Pyrroline-5-carboxylate + NADPH + H+ (R01251, EC 1.5.1.2). Catalysed by pyrroline-5-carboxylate reductase: proC (O2T12_23020).

Reaction sequence 2:
1. L-Proline => (S)-1-Pyrroline-5-carboxylate. L-Proline + Quinone <=> (S)-1-Pyrroline-5-carboxylate + Hydroquinone (R01253, EC 1.5.5.2). Catalysed by RHH-type transcriptional regulator, proline utilization regulon repressor / proline dehydrogenase / delta 1-pyrroline-5-carboxylate dehydrogenase: putA (O2T12_03940).
2. (S)-1-Pyrroline-5-carboxylate <=> L-Glutamate 5-semialdehyde. L-Glutamate 5-semialdehyde <=> (S)-1-Pyrroline-5-carboxylate + H2O (R03314). Non-enzymatic.
3. L-Glutamate 5-semialdehyde => L-Glutamate. L-Glutamate 5-semialdehyde + NADP+ + H2O <=> L-Glutamate + NADPH + H+ (R13148, EC 1.2.1.88). Catalysed by RHH-type transcriptional regulator, proline utilization regulon repressor / proline dehydrogenase / delta 1-pyrroline-5-carboxylate dehydrogenase: putA.

Reaction sequence 3 (genes listed for only part of it):
1. L-Arginine => N2-Succinyl-L-arginine. Succinyl-CoA + L-Arginine <=> CoA + N2-Succinyl-L-arginine (R00832, EC 2.3.1.109). Catalysed by arginine N-succinyltransferase: astA (O2T12_20120).
2. N2-Succinyl-L-arginine => N2-Succinyl-L-ornithine. N2-Succinyl-L-arginine + 2 H2O <=> N2-Succinyl-L-ornithine + CO2 + 2 Ammonia (R04189, EC 3.5.3.23). Catalysed by succinylarginine dihydrolase: astB (O2T12_20130).
3. N2-Succinyl-L-ornithine => N-Succinyl-L-glutamate 5-semialdehyde. N2-Succinyl-L-ornithine + 2-Oxoglutarate <=> N-Succinyl-L-glutamate 5-semialdehyde + L-Glutamate (R04217, EC 2.6.1.81). Catalysed by succinylornithine aminotransferase: O2T12_20075.
4. N-Succinyl-L-glutamate 5-semialdehyde => N-Succinyl-L-glutamate. N-Succinyl-L-glutamate 5-semialdehyde + NAD+ + H2O <=> N-Succinyl-L-glutamate + NADH + H+ (R05049, EC 1.2.1.71). Catalysed by succinylglutamic semialdehyde dehydrogenase: astD (O2T12_20125).
5. N-Succinyl-L-glutamate => L-Glutamate. Reaction R00411.

Reaction sequence 4 (genes listed for only part of it):
1. L-Arginine => Agmatine. Reaction R00566.
2. Agmatine => Putrescine. Reaction R01157.
3. New starting compound: S-Adenosyl-L-methionine => S-Adenosylmethioninamine. S-Adenosyl-L-methionine + H+ <=> S-Adenosylmethioninamine + CO2 (R00178, EC 4.1.1.50). Catalysed by S-adenosylmethionine decarboxylase: O2T12_23455.
4. S-Adenosylmethioninamine + Putrescine => Spermidine. S-Adenosylmethioninamine + Putrescine <=> 5'-Methylthioadenosine + Spermidine (R01920, EC 2.5.1.16). Catalysed by spermidine synthase: speE (O2T12_23425).

Further reactions:
  (S)-1-Pyrroline-5-carboxylate <=> L-Proline. L-Proline + NAD+ <=> (S)-1-Pyrroline-5-carboxylate + NADH + H+ (R01248, EC 1.5.1.2). Catalysed by pyrroline-5-carboxylate reductase: proC.
  Agmatine => N-Carbamoylputrescine. Agmatine + H2O <=> N-Carbamoylputrescine + Ammonia (R01416, EC 3.5.3.12). Catalysed by agmatine deiminase: aguA (O2T12_23440), aguA (O2T12_23910).
  Putrescine => N-Acetylputrescine. Acetyl-CoA + Putrescine <=> CoA + N-Acetylputrescine (R01154, EC 2.3.1.57). Catalysed by diamine N-acetyltransferase: speG (O2T12_11450).
  Creatinine => N-Methylhydantoin. Creatinine + H2O <=> N-Methylhydantoin + Ammonia (R02922, EC 3.5.4.21). Catalysed by cytosine/creatinine deaminase: codA (O2T12_10595).
  L-Glutamate 5-semialdehyde => L-Glutamate. L-Glutamate 5-semialdehyde + NAD+ + H2O <=> L-Glutamate + NADH + H+ (R00245, EC 1.2.1.88). Catalysed by RHH-type transcriptional regulator, proline utilization regulon repressor / proline dehydrogenase / delta 1-pyrroline-5-carboxylate dehydrogenase: putA.
  (S)-1-Pyrroline-5-carboxylate => L-Glutamate. (S)-1-Pyrroline-5-carboxylate + NAD+ + 2 H2O <=> L-Glutamate + NADH + H+ (R00707, EC 1.2.1.88). Catalysed by RHH-type transcriptional regulator, proline utilization regulon repressor / proline dehydrogenase / delta 1-pyrroline-5-carboxylate dehydrogenase: putA.
  L-1-Pyrroline-3-hydroxy-5-carboxylate => Hydroxyproline. Hydroxyproline + NAD+ <=> L-1-Pyrroline-3-hydroxy-5-carboxylate + NADH + H+ (R03291, EC 1.5.1.2). Catalysed by pyrroline-5-carboxylate reductase: proC.
  L-1-Pyrroline-3-hydroxy-5-carboxylate => Hydroxyproline. Hydroxyproline + NADP+ <=> L-1-Pyrroline-3-hydroxy-5-carboxylate + NADPH + H+ (R03293, EC 1.5.1.2). Catalysed by pyrroline-5-carboxylate reductase: proC.
  L-4-Hydroxyglutamate semialdehyde => L-erythro-4-Hydroxyglutamate. L-erythro-4-Hydroxyglutamate + NADH + H+ <=> L-4-Hydroxyglutamate semialdehyde + NAD+ + H2O (R05051, EC 1.2.1.88). Catalysed by RHH-type transcriptional regulator, proline utilization regulon repressor / proline dehydrogenase / delta 1-pyrroline-5-carboxylate dehydrogenase: putA.
  L-erythro-4-Hydroxyglutamate => (4R)-4-Hydroxy-2-oxoglutarate. L-erythro-4-Hydroxyglutamate + 2-Oxoglutarate <=> (4R)-4-Hydroxy-2-oxoglutarate + L-Glutamate (R05052, EC 2.6.1.1). Catalysed by aspartate aminotransferase: O2T12_11365.
  L-1-Pyrroline-3-hydroxy-5-carboxylate => L-erythro-4-Hydroxyglutamate. L-1-Pyrroline-3-hydroxy-5-carboxylate + NAD+ + 2 H2O <=> L-erythro-4-Hydroxyglutamate + NADH + H+ (R04444, EC 1.2.1.88). Catalysed by RHH-type transcriptional regulator, proline utilization regulon repressor / proline dehydrogenase / delta 1-pyrroline-5-carboxylate dehydrogenase: putA.
  L-1-Pyrroline-3-hydroxy-5-carboxylate => L-erythro-4-Hydroxyglutamate. L-1-Pyrroline-3-hydroxy-5-carboxylate + NADP+ + 2 H2O <=> L-erythro-4-Hydroxyglutamate + NADPH + H+ (R04445, EC 1.2.1.88). Catalysed by RHH-type transcriptional regulator, proline utilization regulon repressor / proline dehydrogenase / delta 1-pyrroline-5-carboxylate dehydrogenase: putA.
  Peptide => L-Proline. Peptide + H2O <=> L-Proline + Peptide (R00135, EC 3.4.11.5). Catalysed by proline iminopeptidase: pip (O2T12_07280).

Name of this pathway: Arginine and proline metabolism - Endozoicomonas sp. GU-1
KEGG pathway eng00330
Class: Metabolism > Amino acid metabolism

Modules complete in this genome:
  Proline biosynthesis, glutamate => proline (M00015)
  Proline degradation, proline => glutamate (M00970)
